Propanoate metabolism - Wolbachia endosymbiont of Carposina sasakii
KEGG pathway wec00640
Organism: Wolbachia endosymbiont of Carposina sasakii (Prokaryotes > Bacteria > Alphaproteobacteria > Wolbachia)
The steps and any description are KEGG's general ones. This genome's genes are matched to them by orthology.
Class: Metabolism > Carbohydrate metabolism

## Reactions
  Propanoyl-CoA => (S)-Methylmalonyl-CoA. ATP + Propanoyl-CoA + HCO3- <=> ADP + Orthophosphate + (S)-Methylmalonyl-CoA (R01859, EC 6.4.1.3). Catalysed by propionyl-CoA carboxylase alpha subunit: wCauA_05775; propionyl-CoA carboxylase beta subunit: wCauA_00430.
  (Z)-But-2-ene-1,2,3-tricarboxylate <=> (2S,3R)-3-Hydroxybutane-1,2,3-tricarboxylate. (2S,3R)-3-Hydroxybutane-1,2,3-tricarboxylate <=> (Z)-But-2-ene-1,2,3-tricarboxylate + H2O (R04425, EC 4.2.1.99). Catalysed by aconitate hydratase A / 2-methylisocitrate dehydratase: acnA (wCauA_02565).
  Enzyme N6-(dihydrolipoyl)lysine => Enzyme N6-(lipoyl)lysine. Enzyme N6-(dihydrolipoyl)lysine + NAD+ <=> Enzyme N6-(lipoyl)lysine + NADH + H+ (R07618, EC 1.8.1.4). Catalysed by dihydrolipoyl dehydrogenase: lpdA (wCauA_03975), lpdA (wCauA_04735).
  Malonyl-CoA => Acetyl-CoA. Malonyl-CoA <=> Acetyl-CoA + CO2 (R00233, EC 4.1.1.9). Catalysed by malonyl-CoA decarboxylase: wCauA_06015.
  Succinate <=> Succinyl-CoA. ATP + Succinate + CoA <=> ADP + Orthophosphate + Succinyl-CoA (R00405, EC 6.2.1.5). Catalysed by succinyl-CoA synthetase alpha subunit: sucD (wCauA_00945); succinyl-CoA synthetase beta subunit: sucC (wCauA_00950).
